# Cardiolipin Biosynthesis CL(i-14:0/21:0/23:0/24:0) (SMP0253137)

Organism: Homo sapiens
Category: Metabolite Pathway / Metabolic

## Description
Cardiolipin (CL) is an important component of the inner mitochondrial membrane where it constitutes about 20% of the total lipid composition. It is essential for the optimal function of numerous enzymes that are involved in mitochondrial energy metabolism (Wikipedia). Cardiolipin biosynthesis occurs mainly in the mitochondria, but there also exists an alternative synthesis route for CDP-diacylglycerol that takes place in the endoplasmic reticulum. This second route may supplement this pathway. All membrane-localized enzymes are coloured dark green in the image. First, dihydroxyacetone phosphate (or glycerone phosphate) from glycolysis is used by the cytosolic enzyme glycerol-3-phosphate dehydrogenase [NAD(+)] to synthesize sn-glycerol 3-phosphate. Second, the mitochondrial outer membrane enzyme glycerol-3-phosphate acyltransferase esterifies an acyl-group to the sn-1 position of sn-glycerol 3-phosphate to form 1-acyl-sn-glycerol 3-phosphate (lysophosphatidic acid or LPA). Third, the enzyme 1-acyl-sn-glycerol-3-phosphate acyltransferase converts LPA into phosphatidic acid (PA or 1,2-diacyl-sn-glycerol 3-phosphate) by esterifying an acyl-group to the sn-2 position of the glycerol backbone. PA is then transferred to the inner mitochondrial membrane to continue cardiolipin synthesis. Fourth, magnesium-dependent phosphatidate cytidylyltransferase catalyzes the conversion of PA into CDP-diacylglycerol. Fifth, CDP-diacylglycerol--glycerol-3-phosphate 3-phosphatidyltransferase synthesizes phosphatidylglycerophosphate (PGP). Sixth, phosphatidylglycerophosphatase and protein-tyrosine phosphatase dephosphorylates PGP to form phosphatidylglycerol (PG). Last, cardiolipin synthase catalyzes the synthesis of cardiolipin by transferring a phosphatidyl group from a second CDP-diacylglycerol to PG. It requires a divalent metal cation cofactor.

## References
PMID 16678169, PMID 21173190, PMID 22409430, PMID 16460752, PMID 24549054, PMID 7772607, PMID 14702039, PMID 17974005